Respiratory chain in Helicobacter pylori 26695
Subsystem of iIT341 (areias03/tmCOM), a genome-scale metabolic model of Helicobacter pylori 26695. It holds 10 reactions and 39 genes.

- 4 H+ [extraorganism] + Phosphate [cytosol] + ADP [cytosol] <-> 3 H+ [cytosol] + ATP [cytosol] + H2O [cytosol]. ATP synthase (four protons for one ATP) (EC 3.6.3.14), encoded by HP0828 and HP1131 and HP1132 and HP1133 and HP1134 and HP1135 and HP1136 and HP1137 and HP1212.
- Nicotinamide adenine dinucleotide phosphate + Reduced FMN -> H+ + FMN + Nicotinamide adenine dinucleotide phosphate - reduced in the cytosol. NAD(P)H-flavin oxidoreductase, encoded by HP0642 and HP1161.
- Nicotinamide adenine dinucleotide phosphate + Reduced ferredoxin -> Oxidized ferredoxin + H+ + Nicotinamide adenine dinucleotide phosphate - reduced in the cytosol. frdo (EC 1.18.1.2), no gene assigned.
- Menaquinone 6 + D-Lactate <-> Menaquinol 6 + Pyruvate in the cytosol. D-lactate dehydrogenase, encoded by HP1222.
- 2 Ferricytochrome c-553 [cytosol] + Menaquinol 6 [cytosol] + 2 H+ [cytosol] -> 4 H+ [extraorganism] + Menaquinone 6 [cytosol] + 2 Ferrocytochrome c-553 [cytosol]. Cytochrome bc1 complex (complex III), encoded by HP1227 and HP1538 and HP1539 and HP1540.
- 5.98 H+ [cytosol] + O2 [cytosol] + 4 Ferrocytochrome c-553 [cytosol] -> 4 Ferricytochrome c-553 [cytosol] + 0.005 Superoxide anion [cytosol] + 2 H+ [extraorganism] + 1.99 H2O [cytosol]. cytochrome c 553 oxidase, Hpylori (EC 1.9.3.1), encoded by HP0144 and HP0145 and HP0146 and HP0147 and HP1227.
- H+ + Nicotinamide adenine dinucleotide phosphate - reduced + Menaquinone 6 -> Nicotinamide adenine dinucleotide phosphate + Menaquinol 6 in the cytosol. NADPH Quinone Reductase, encoded by HP0630.
- 2 H+ [cytosol] + Menaquinone 6 [cytosol] + H2 [extraorganism] -> Menaquinol 6 [cytosol] + 2 H+ [extraorganism]. hyda, encoded by HP0631 and HP0632 and HP0633 and HP0634.
- 3 H+ [cytosol] + Nicotinamide adenine dinucleotide phosphate - reduced [cytosol] + Menaquinone 6 [cytosol] -> Nicotinamide adenine dinucleotide phosphate [cytosol] + Menaquinol 6 [cytosol] + 2 H+ [extraorganism]. NADH dehydrogenase (menaquinone) (complex I), encoded by HP1260 and HP1261 and HP1262 and HP1263 and HP1264 and HP1265 and HP1266 and HP1267 and HP1268 and HP1269 and HP1270 and HP1271 and HP1272 and HP1273.
- Flavin adenine dinucleotide reduced + Menaquinone 6 -> Menaquinol 6 + Flavin adenine dinucleotide oxidized in the cytosol. fadox, no gene assigned.